D-Glutamine and D-glutamate metabolism in Streptococcus ratti
Subsystem of Streptococcus_ratti_FA-1_=_DSM_20564_SEED_model (opencobra/COBRA.papers), a genome-scale metabolic model of Streptococcus ratti. It holds 3 reactions and 3 genes.
The model file names no subsystems; reactions are grouped by the subsystem or pathway that their identifiers have in BiGG, VMH, KEGG or MetaCyc, so a group may be only a fragment of its pathway.

reaction | equation | compartment | EC | gene rule | PMID
UDP-N-acetylmuramate:L-alanine ligase (ADP-forming) | ATP + L-Alanine + UDP-MurNAc -> ADP + Phosphate + H+ + UDP-N-acetylmuramoyl-L-alanine | cytosol_0 | 6.3.2.8 | SRA_RS02040 | -
UDP-N-acetylmuramoyl-L-alanine:D-glutamate ligase(ADP-forming) | ATP + D-Glutamate + UDP-N-acetylmuramoyl-L-alanine -> ADP + Phosphate + H+ + UDP-N-acetylmuramoyl-L-alanyl-D-glutamate | cytosol_0 | 6.3.2.9 | SRA_RS07355 | -
glutamate racemase | L-Glutamate <-> D-Glutamate | cytosol_0 | 5.1.1.3 | SRA_RS02095 | -

Genes: SRA_RS02040, SRA_RS07355, SRA_RS02095